AGORA2 Staphylococcus aureus M1010: Heme synthesis
Organism: Staphylococcus aureus M1010
10 reactions and 10 genes.

1. glutamate-1-semialdehyde aminotransferase (G1SAT), EC 5.4.3.8
   L-Glutamate 1-semialdehyde ⇌ 5-Amino-4-oxopentanoate  (cytosol)
   Genes: U53_RS10935 or U53_RS09810
   MetaNetX MNXR2422

2. Porphobilinogen Synthase (PPBNGS), EC 4.2.1.24
   2 5-Amino-4-oxopentanoate → 2 H2O + H+ + Porphobilinogen  (cytosol)
   Genes: U53_RS09815
   Rhea 24067; KEGG R00036; MetaNetX MNXR103095

3. Hydroxymethylbilane Synthase (HMBS), EC 2.5.1.61, 4.3.1.8
   H2O + 4 Porphobilinogen → Hydroxymethylbilane + 4 Ammonium  (cytosol)
   Genes: U53_RS09825
   Rhea 13188; KEGG R00084; MetaNetX MNXR100658

4. Uroporphyrinogen-Iii Synthase (UPP3S), EC 4.2.1.75
   Hydroxymethylbilane → H2O + Uroporphyrinogen III  (cytosol)
   Genes: U53_RS09820
   KEGG R03165; MetaNetX MNXR105139

5. Uroporphyrinogen Decarboxylase (Uroporphyrinogen Iii) (UPPDC1), EC 4.1.1.37
   4 H+ + Uroporphyrinogen III → 4 CO2 + Coproporphyrinogen III  (cytosol)
   Genes: U53_RS10650
   KEGG R03197; MetaNetX MNXR105140

6. Coproporphyrinogen Oxidase (O2 Required) (CPPPGO), EC 1.3.3.3
   Coproporphyrinogen III + 2 H+ + O2 → 2 CO2 + 2 H2O + Protoporphyrinogen IX  (cytosol)
   Genes: U53_RS09410
   Rhea 18260; KEGG R03220; MetaNetX MNXR96880

7. protoporphyrin hydrolase (PPPH), EC 1.3.3.4
   3 O2 + 2 Protoporphyrinogen IX → 6 H2O + 2 Protoporphyrin  (cytosol)
   Genes: U53_RS10640
   MetaNetX MNXR69777

8. Ferrochelatase, Cytosol (FCLTc)
   Fe2+ + Protoporphyrin → 2 H+ + Protoheme  (cytosol)
   Genes: U53_RS10645
   MetaNetX MNXR70157

9. Heme O synthase (HEMEOS), EC 2.5.1.-
   Farnesyl diphosphate + H2O + Protoheme → Heme O + Diphosphate  (cytosol)
   Genes: U53_RS06825
   MetaNetX MNXR83103

10. uroporphyrinogen decarboxylase (uroporphyrinogen I) (UPPDC2b), EC 4.1.1.37
   UroporphyrinogenI + 4 H+ → 4 CO2 + Coproporphyrinogen I  (cytosol)
   Genes: U53_RS10650
   MetaNetX MNXR5289